One subsystem of Aliivibrio_sp_A23_bc67_testmultiplegenomes (TheMEMOLab/SalmonMicrobialGenomeAtlas_SMGA), a genome-scale metabolic model of an organism or community that the file does not name: 10 reactions and 14 genes.

1. glutamate racemase, EC 5.1.1.3
   D-Glutamate ⇌ L-glutamate  (cytosol)
   Genes: Aliivibrio_sp._A23_bc67__testmultiplegenomes.RAST.CDS.381

2. L-Alanine Transaminase, EC 2.6.1.2
   2-Oxoglutarate + L-alanine ⇌ L-glutamate + Pyruvate  (cytosol)
   Genes: Aliivibrio_sp._A23_bc67__testmultiplegenomes.RAST.CDS.1132

3. Glutamine Synthetase, EC 6.3.1.2
   ATP + L-glutamate + Ammonium → ADP + L-glutamine + proton + hydrogenphosphate  (cytosol)
   Genes: Aliivibrio_sp._A23_bc67__testmultiplegenomes.RAST.CDS.148

4. glutaminase, EC 1.4.1.13, 1.4.7.1, 3.5.1.2
   L-glutamine + Water → L-glutamate + Ammonium  (cytosol)
   Genes: Aliivibrio_sp._A23_bc67__testmultiplegenomes.RAST.CDS.2622 or Aliivibrio_sp._A23_bc67__testmultiplegenomes.RAST.CDS.2558 or Aliivibrio_sp._A23_bc67__testmultiplegenomes.RAST.CDS.2559

5. Glutamate Decarboxylase, EC 4.1.1.15
   L-glutamate + proton → 4-Aminobutanoate + Carbon dioxide  (cytosol)
   Genes: Aliivibrio_sp._A23_bc67__testmultiplegenomes.RAST.CDS.1939 or Aliivibrio_sp._A23_bc67__testmultiplegenomes.RAST.CDS.2125

6. glutamate dehydrogenase (NAD), EC 1.4.1.2, 1.4.1.3, 1.4.1.4
   L-glutamate + Water + Nicotinamide adenine dinucleotide → 2-Oxoglutarate + proton + Nicotinamide adenine dinucleotide - reduced + Ammonium  (cytosol)
   Genes: Aliivibrio_sp._A23_bc67__testmultiplegenomes.RAST.CDS.1664

7. glutamate dehydrogenase (NADP), EC 1.4.1.13, 1.4.1.3, 1.4.1.4
   L-glutamate + Water + Nicotinamide adenine dinucleotide phosphate ⇌ 2-Oxoglutarate + proton + Nicotinamide adenine dinucleotide phosphate - reduced + Ammonium  (cytosol)
   Genes: (Aliivibrio_sp._A23_bc67__testmultiplegenomes.RAST.CDS.1313 or Aliivibrio_sp._A23_bc67__testmultiplegenomes.RAST.CDS.1835 or Aliivibrio_sp._A23_bc67__testmultiplegenomes.RAST.CDS.675) or Aliivibrio_sp._A23_bc67__testmultiplegenomes.RAST.CDS.674

8. L-Glutamate:NADP+ oxidoreductase (transaminating)
   2 L-glutamate + Nicotinamide adenine dinucleotide phosphate ⇌ 2-Oxoglutarate + L-glutamine + proton + Nicotinamide adenine dinucleotide phosphate - reduced  (cytosol)
   Genes: (Aliivibrio_sp._A23_bc67__testmultiplegenomes.RAST.CDS.675 or Aliivibrio_sp._A23_bc67__testmultiplegenomes.RAST.CDS.1313 or Aliivibrio_sp._A23_bc67__testmultiplegenomes.RAST.CDS.1835) and Aliivibrio_sp._A23_bc67__testmultiplegenomes.RAST.CDS.674

9. (S)-1-pyrroline-5-carboxylate:NADP+ oxidoreductase
   1-Pyrroline-5-carboxylate + 2 Water + Nicotinamide adenine dinucleotide phosphate ⇌ L-glutamate + proton + Nicotinamide adenine dinucleotide phosphate - reduced  (cytosol)
   Genes: Aliivibrio_sp._A23_bc67__testmultiplegenomes.RAST.CDS.4083

10. 1-pyrroline-5-carboxylate dehydrogenase, EC 1.2.1.88, 1.5.1.12
   L-Glutamate 5-semialdehyde + Water + Nicotinamide adenine dinucleotide → L-glutamate + 2 proton + Nicotinamide adenine dinucleotide - reduced  (cytosol)
   Genes: Aliivibrio_sp._A23_bc67__testmultiplegenomes.RAST.CDS.4083

Genes: Aliivibrio_sp._A23_bc67__testmultiplegenomes.RAST.CDS.1132, Aliivibrio_sp._A23_bc67__testmultiplegenomes.RAST.CDS.148, Aliivibrio_sp._A23_bc67__testmultiplegenomes.RAST.CDS.1939, Aliivibrio_sp._A23_bc67__testmultiplegenomes.RAST.CDS.2125, Aliivibrio_sp._A23_bc67__testmultiplegenomes.RAST.CDS.1664, Aliivibrio_sp._A23_bc67__testmultiplegenomes.RAST.CDS.1313, Aliivibrio_sp._A23_bc67__testmultiplegenomes.RAST.CDS.1835, Aliivibrio_sp._A23_bc67__testmultiplegenomes.RAST.CDS.675, Aliivibrio_sp._A23_bc67__testmultiplegenomes.RAST.CDS.674, Aliivibrio_sp._A23_bc67__testmultiplegenomes.RAST.CDS.2622, Aliivibrio_sp._A23_bc67__testmultiplegenomes.RAST.CDS.2558, Aliivibrio_sp._A23_bc67__testmultiplegenomes.RAST.CDS.2559, Aliivibrio_sp._A23_bc67__testmultiplegenomes.RAST.CDS.381, Aliivibrio_sp._A23_bc67__testmultiplegenomes.RAST.CDS.4083

Subsystem: Glutamate metabolism